A KEGG organism pathway
Organism: Streptomyces sp. 11-1-2 (Prokaryotes > Bacteria > Actinomycetota > Streptomyces)
Derived from the reference map by orthology, which does not show that the pathway is active here.
Only part of this genome's gene assignments is listed here.

[Genes]
ffs (CGL27_23135): signal recognition particle 4.5S RNA [K01983]
CGL27_27350: preprotein translocase subunit SecE [K03073]
secF (CGL27_38455): preprotein translocase subunit SecF [K03074]
tatC (CGL27_11600): sec-independent protein translocase protein TatC [K03118]
yajC (CGL27_38445): preprotein translocase subunit YajC [K03210]

This pathway is Protein export - Streptomyces sp. 11-1-2.
KEGG pathway strq03060
Class: Genetic Information Processing > Folding, sorting and degradation
